AGORA2 Coprobacillus sp D7: Pyrimidine catabolism
Organism: Coprobacillus sp D7
6 reactions and 4 genes.

1. dCMP deaminase irreversible (DCMPDAi)
   dCMP + H2O + H+ -> dUMP + Ammonium  (cytosol)
   Genes: 556270.3.peg.1264

2. Deoxycytidine Deaminase (DCYTD), EC 3.5.4.5
   Deoxycytidine + H2O + H+ -> Deoxyuridine + Ammonium  (cytosol)
   Genes: 556270.3.peg.1700

3. DUTP Diphosphatase (DUTPDP), EC 3.6.1.-, 3.6.1.23, 3.6.1.9
   dUTP + H2O -> dUMP + H+ + Diphosphate  (cytosol)
   Genes: 556270.3.peg.454

4. Cytidine Deaminase (CYTD), EC 3.5.4.5
   Cytidine + H2O + H+ -> Ammonium + Uridine  (cytosol)
   Genes: 556270.3.peg.1700

5. Pyrimidine-Nucleoside Phosphorylase (Uracil) (PYNP2r), EC 2.4.2.2, 2.4.2.3
   phosphate + Uridine <-> alpha-D-Ribose 1-phosphate + uracil  (cytosol)
   Genes: 556270.3.peg.1726

6. pyrimidine nucleoside phosphorylase cytosine (PYNP1r), EC 2.4.2.2
   cytosine + alpha-D-Ribose 1-phosphate <-> Cytidine + phosphate  (cytosol)
   Genes: 556270.3.peg.1726